Pentose phosphate pathway in an organism or community that the file does not name
Subsystem of SRR9220478.asm1 (Gibbons-Lab/2021_microbiome_course_data), a genome-scale metabolic model of an organism or community that the file does not name. It holds 13 reactions and 18 genes.
The model file names no subsystems; reactions are grouped by the subsystem or pathway that their identifiers have in BiGG, VMH, KEGG or MetaCyc, so a group may be only a fragment of its pathway.

1. 2-dehydro-3-deoxy-phosphogluconate aldolase, EC 4.1.2.14, 4.1.2.55
   2-Dehydro-3-deoxy-D-gluconate 6-phosphate -> Glyceraldehyde 3-phosphate + Pyruvate  (cytosol)

2. Transketolase, EC 2.2.1.1
   Alpha-D-Ribose 5-phosphate + D-Xylulose 5-phosphate <-> Glyceraldehyde 3-phosphate + Sedoheptulose 7-phosphate  (cytosol)
   Genes: k141_39_49 or k141_39_50 or k141_46_151

3. Transketolase, EC 2.2.1.1
   D-Erythrose 4-phosphate + D-Xylulose 5-phosphate <-> D-Fructose 6-phosphate + Glyceraldehyde 3-phosphate  (cytosol)
   Genes: k141_39_49 or k141_39_50 or k141_46_151

4. Phosphofructokinase (s7p), EC 2.7.1.11
   ATP + Sedoheptulose 7-phosphate -> ADP + H+ + Sedoheptulose 1,7-bisphosphate  (cytosol)
   Genes: k141_42_8

5. Sedoheptulose 1,7-bisphosphate D-glyceraldehyde-3-phosphate-lyase, EC 4.1.2.13
   Sedoheptulose 1,7-bisphosphate <-> Dihydroxyacetone phosphate + D-Erythrose 4-phosphate  (cytosol)
   Genes: k141_10_117 or k141_8_35 or k141_8_42

6. Glucose 6-phosphate dehydrogenase, EC 1.1.1.363, 1.1.1.49
   D-Glucose 6-phosphate + NADP+ <-> 6-phospho-D-glucono-1,5-lactone + H+ + NADPH  (cytosol)
   Genes: k141_48_62

7. 6-phosphogluconolactonase, EC 3.1.1.31
   6-phospho-D-glucono-1,5-lactone + H2O -> 6-Phospho-D-gluconate + H+  (cytosol)
   Genes: k141_28_21 or k141_37_158 or k141_48_62

8. Phosphogluconate dehydrogenase, EC 1.1.1.351, 1.1.1.44
   6-Phospho-D-gluconate + NADP+ -> CO2 + NADPH + D-Ribulose 5-phosphate  (cytosol)
   Genes: k141_42_3

9. Ribulose 5-phosphate 3-epimerase, EC 5.1.3.1
   D-Ribulose 5-phosphate <-> D-Xylulose 5-phosphate  (cytosol)
   Genes: k141_19_114 or k141_37_205

10. Ribose-5-phosphate isomerase, EC 5.3.1.6
   Alpha-D-Ribose 5-phosphate <-> D-Ribulose 5-phosphate  (cytosol)
   Genes: k141_10_129 or k141_39_43 or k141_39_44 or (k141_39_43 and k141_39_44)

11. Glucose 6 phosphate isomerase, EC 5.1.3.15, 5.3.1.9
   D-Glucose 6-phosphate <-> Beta D glucose 6 phosphate  (cytosol)
   Genes: k141_40_166

12. Beta-D-Glucose-6-phosphate NADP+ 1-oxoreductase, EC 1.1.1.363, 1.1.1.49
   Beta D glucose 6 phosphate + NADP+ -> 6-phospho-D-glucono-1,5-lactone + H+ + NADPH  (cytosol)
   Genes: k141_48_62

13. PPM2_2
   2-deoxy-alpha-D-ribose 1-phosphate -> 2-Deoxy-D-ribose 5-phosphate + 2 H+  (cytosol)
   Genes: k141_10_134